Biotin metabolism in Haemophilus influenzae 10810
Subsystem of AGORA2 Haemophilus influenzae 10810, a genome-scale metabolic model of Haemophilus influenzae 10810, version 2.01. It holds 15 reactions and 8 genes.
Reactions are grouped by the subsystem they have in other AGORA2 strains.

reaction | equation | compartment | EC | gene rule | PMID
8-amino-7-oxononanoate synthase | L-alanine + H+ + Pimeloyl-CoA <-> 8-Amino-7-oxononanoate + CO2 + CoA | cytoplasm | 2.3.1.47 | - | -
adenosylmethionine-8-amino-7-oxononanoate transaminase | 8-Amino-7-oxononanoate + S-Adenosyl-L-methionine <-> S-Adenosyl-4-methylthio-2-oxobutanoate + 7,8-Diaminononanoate | cytoplasm | 2.6.1.62 | 862964.3.1778.peg | -
dethiobiotin synthase | ATP + CO2 + 7,8-Diaminononanoate -> ADP + Dethiobiotin + 3 H+ + phosphate | cytoplasm | 6.3.3.3 | 862964.3.1712.peg or 862964.3.1774.peg | -
Biotin synthase | S-Adenosyl-L-methionine + Dethiobiotin + Sulfur -> Biotin + 5-Deoxyadenosine + H+ + L-methionine | cytoplasm | 2.8.1.6 | 862964.3.1236.peg | -
biotin-carboxyl-carrier-protein:carbon-dioxide ligase (ADP-forming) | Holocarboxylase (biotin covalent bound to Lys residue of apoC) + ATP + Bicarbonate -> ADP + Carboxybiotin-carboxyl-carrier protein + H+ + phosphate | cytoplasm | - | HIB_RS05850 and HIB_RS01490 and unknown gene and HIB_RS05845 | -
Malonyl-CoA methyltransferase BioC | S-Adenosyl-L-methionine + Malonyl-CoA -> S-Adenosyl-L-homocysteine + Malonyl-CoA methyl ester | cytoplasm | 2.1.1.197 | - | -
Malonyl-CoA condensation catalyzed by FabH | H+ + Malonyl-[acyl-carrier protein] + Malonyl-CoA methyl ester -> 3-ketoglutaryl-ACP methyl ester + CO2 + CoA | cytoplasm | - | - | -
3-ketoacyl-ACP-reductase (FabG) | 3-ketoglutaryl-ACP methyl ester + H+ + NADPH -> 3-hydroxyglutaryl-ACP methyl ester + NADP+ | cytoplasm | - | - | -
3-hydroxyacyl-ACP-dehydratase (FabZ) | 3-hydroxyglutaryl-ACP methyl ester -> Enoylglutaryl-ACP methyl ester + H2O | cytoplasm | - | - | -
Enoyl-ACP-reductase (FabI) | Enoylglutaryl-ACP methyl ester + H+ + NADPH -> Glutaryl-ACP methyl ester + NADP+ | cytoplasm | - | - | -
Glutaryl-ACP condensation catalyzed by FabB or FabF | Glutaryl-ACP methyl ester + H+ + Malonyl-[acyl-carrier protein] -> 3-ketopimeloyl-ACP methyl ester + acyl carrier protein + CO2 | cytoplasm | - | - | -
3-ketoacyl-ACP-reductase (FabG) | 3-ketopimeloyl-ACP methyl ester + H+ + NADPH -> 3-hydroxypimeloyl-ACP methyl ester + NADP+ | cytoplasm | - | - | -
3-hydroxyacyl-ACP-dehydratase (FabZ) | 3-hydroxypimeloyl-ACP methyl ester -> Enoylpimeloyl-ACP methyl ester + H2O | cytoplasm | - | - | -
Enoyl-ACP-reductase (FabI) | Enoylpimeloyl-ACP methyl ester + H+ + NADPH -> NADP+ + Pimeloyl-ACP methyl ester | cytoplasm | - | - | -
Cleavage of ester from pimeloyl-ACP methyl ester (BioH) | H2O + Pimeloyl-ACP methyl ester -> H+ + methanol + Pimeloyl-ACP | cytoplasm | 3.1.1.85 | 862964.3.1776_8.peg | -

Genes: 862964.3.1778.peg, HIB_RS05850, HIB_RS01490, HIB_RS05845, 862964.3.1236.peg, 862964.3.1712.peg, 862964.3.1774.peg, 862964.3.1776_8.peg